Purine catabolism in Bacillus cereus Q1
Subsystem of AGORA2 Bacillus cereus Q1, a genome-scale metabolic model of Bacillus cereus Q1, version 2.01. It holds 15 reactions and 30 genes.

1. 5aizc decarboxylase, EC 4.1.1.21
   5-amino-1-(5-phospho-D-ribosyl)imidazole-4-carboxylate + H+ => 5-amino-1-(5-phospho-D-ribosyl)imidazole + CO2  (cytosol)
   Genes: (BCQ_RS01695 and BCQ_RS01700) or BCQ_RS01700 or BCQ_RS01695

2. 5-Hydroxyisourate amidohydrolase
   5-Hydroxyisourate + H2O <=> 5-Hydroxy-2-oxo-4-ureido-2,5-dihydro-1H-imidazole-5-carboxylate + H+  (cytosol)
   Genes: BCQ_RS18595 or WP_001108357.1 or WP_000139933.1

3. adenosine hydrolase, EC 3.2.2.8
   Adenosine + H2O => Adenine + D-ribose  (cytosol)
   Genes: WP_000029504.1 or WP_001125027.1 or BCQ_RS16920 or BCQ_RS13755 or BCQ_RS25010 or BCQ_RS11715

4. Purine-Nucleoside Phosphorylase (Deoxyadenosine), EC 2.4.2.1
   2-deoxyadenosine + phosphate <=> 2-Deoxy-D-ribose 1-phosphate + Adenine  (cytosol)
   Genes: (BCQ_RS24065 or BCQ_RS19640 or BCQ_RS07770) or (WP_000110707.1 or WP_001078446.1)

5. Purine-Nucleoside Phosphorylase (Deoxyguanosine), EC 2.4.2.1, 2.4.2.4
   Deoxyguanosine + phosphate <=> 2-Deoxy-D-ribose 1-phosphate + Guanine  (cytosol)
   Genes: (BCQ_RS19640 or BCQ_RS07770 or BCQ_RS24065) or (WP_001078446.1 or WP_000110707.1)

6. Purine-Nucleoside Phosphorylase (Deoxyinosine), EC 2.4.2.1, 2.4.2.4
   Deoxyinosine + phosphate <=> 2-Deoxy-D-ribose 1-phosphate + Hypoxanthine  (cytosol)
   Genes: (BCQ_RS07770 or BCQ_RS19640 or BCQ_RS24065) or (WP_001078446.1 or WP_000110707.1)

7. Purine-Nucleoside Phosphorylase (Inosine), EC 2.4.2.1, 2.4.2.15
   Inosine + phosphate <=> Hypoxanthine + alpha-D-Ribose 1-phosphate  (cytosol)
   Genes: (BCQ_RS07770 or BCQ_RS19640 or BCQ_RS24065) or (WP_000110707.1 or WP_001078446.1) or WP_001092221.1

8. Purine nucleoside:orthophosphate ribosyltransferase
   Nebularine + phosphate <=> Purine + alpha-D-Ribose 1-phosphate  (cytosol)
   Genes: WP_001078446.1 or WP_000110707.1

9. Purine-Nucleoside Phosphorylase (Guanosine), EC 2.4.2.1, 2.4.2.15
   Guanosine + phosphate <=> Guanine + alpha-D-Ribose 1-phosphate  (cytosol)
   Genes: (BCQ_RS19640 or BCQ_RS07770 or BCQ_RS24065) or (WP_000110707.1 or WP_001078446.1) or WP_001092221.1

10. Urate-3-ribonucleoside:orthophosphate D-ribosyltransferase
   phosphate + Urate-3-ribonucleoside <=> alpha-D-Ribose 1-phosphate + Urate  (cytosol)
   Genes: WP_002081390.1 or BCQ_RS19635 or WP_001243079.1 or BCQ_RS09565

11. Allantoate amidinohydrolase, EC 3.5.3.4
   allantoate + H2O <=> (-)-Ureidoglycolate + Urea  (cytosol)
   Genes: WP_000399848.1

12. 5-Nucleotidase (IMP), EC 3.1.3.5, 3.1.3.99
   H2O + IMP => Inosine + phosphate  (cytosol)
   Genes: BCQ_RS14945 or BCQ_RS19710

13. xanthine phosphoribosyltransferase, EC 2.4.2.22, 2.4.2.8
   5-Phospho-alpha-D-ribose 1-diphosphate + Xanthine => Diphosphate + Xanthosine 5-phosphate  (cytosol)
   Genes: 361100.6.1576.peg

14. Xanthine phosphoribosyltransferase, reversible, EC 2.4.2.22, 2.4.2.8
   Diphosphate + Xanthosine 5-phosphate <=> 5-Phospho-alpha-D-ribose 1-diphosphate + Xanthine  (cytosol)
   Genes: (BCQ_RS23470 or BCQ_RS00355) or (BCQ_RS08285 or WP_000866485.1)

15. Xanthine:Oxygen Oxidoreductase, EC 1.17.3.2
   H2O + O2 + Xanthine => Hydrogen peroxide + Urate  (cytosol)
   Genes: WP_000939613.1

Genes: BCQ_RS01695, BCQ_RS01700, BCQ_RS18595, WP_001108357.1, WP_000139933.1, WP_000029504.1, WP_001125027.1, BCQ_RS16920, BCQ_RS13755, BCQ_RS25010, BCQ_RS11715, WP_000399848.1, BCQ_RS14945, BCQ_RS19710, WP_001078446.1, WP_000110707.1, BCQ_RS24065, BCQ_RS19640, BCQ_RS07770, WP_001092221.1, WP_002081390.1, BCQ_RS19635, WP_001243079.1, BCQ_RS09565, 361100.6.1576.peg, BCQ_RS23470, BCQ_RS00355, BCQ_RS08285, WP_000866485.1, WP_000939613.1